Organism: Mus musculus
Category: Metabolic
Propagated by homology from PW033809

Reactions among these elements:
1. Dihydroxyacetone phosphate + NADH => Glycerol 3-phosphate + NAD; catalyst: Glycerol-3-phosphate dehydrogenase [NAD(+)], cytoplasmic (Gpd1)
2. Palmitoleyl-CoA + Glycerol 3-phosphate => Coenzyme A + LysoPA(16:1(9Z)/0:0); catalyst: Glycerol-3-phosphate acyltransferase (Gpam), glycerol-3-phosphate acyltransferase
3. LysoPA(16:1(9Z)/0:0) + Arachidonyl-CoA => Coenzyme A + PA(16:1(9Z)/20:4(5Z,8Z,11Z,14Z)); catalyst: 1-Acyl-sn-glycerol-3-phosphate acyltransferase (Agpat2)
4. PA(16:1(9Z)/20:4(5Z,8Z,11Z,14Z)) + Water => DG(16:1(9Z)/20:4(5Z,8Z,11Z,14Z)/0:0) + Phosphate; catalyst: Phosphatidate phosphatase (Lpin1)
5. DG(16:1(9Z)/20:4(5Z,8Z,11Z,14Z)/0:0) + Eicosadienoyl-CoA => TG(16:1(9Z)/20:4(5Z,8Z,11Z,14Z)/20:2(11Z,14Z)) + Coenzyme A; catalyst: Diacylglycerol O-acyltransferase

Proteins:
Glycerol-3-phosphate dehydrogenase [NAD(+)], cytoplasmic (Gpd1, P13707); Glycerol-3-phosphate dehydrogenase [NAD(+)], cytoplasmic (Gpd1, Q5DTS5); Glycerol-3-phosphate acyltransferase; 1-acyl-sn-glycerol-3-phosphate acyltransferase

Genes in the diagram:
Gpam, Agpat1, Lpin1, Dgat1

Metabolites:
Arachidonyl-CoA; Coenzyme A; DG(16:1(9Z)/20:4(5Z,8Z,11Z,14Z)/0:0); Dihydroxyacetone phosphate; Eicosadienoyl-CoA; Glycerol 3-phosphate; Hydrogen Ion; LysoPA(16:1(9Z)/0:0); NAD; NADH; PA(16:1(9Z)/20:4(5Z,8Z,11Z,14Z)); Palmitoleyl-CoA; Phosphate; TG(16:1(9Z)/20:4(5Z,8Z,11Z,14Z)/20:2(11Z,14Z)); Water

Summary:
A triglyceride (TG, triacylglycerol, TAG, or triacylglyceride) is an ester derived from glycerol and three fatty acids. Triglycerides are the main constituents of body fat in humans and other animals, as well as vegetable fat. They are also present in the blood to enable the bidirectional transference of adipose fat and blood glucose from the liver, and are a major component of human skin oils. (Wikipedia) De novo biosynthesis of triglycerides is also known as the phosphatidic acid pathway, and it is mainly associated with the liver and adipose tissue. All membrane-localized enzymes are coloured dark green in the image. First, dihydroxyacetone phosphate (or glycerone phosphate) from glycolysis is used by the cytosolic enzyme glycerol-3-phosphate dehydrogenase [NAD(+)] to synthesize sn-glycerol 3-phosphate. Second, the mitochondrial outer membrane enzyme glycerol-3-phosphate acyltransferase esterifies an acyl-group to the sn-1 position of sn-glycerol 3-phosphate to form 1-acyl-sn-glycerol 3-phosphate (lysophosphatidic acid or LPA). The next three steps are localized to the endoplasmic reticulum membrane. The enzyme 1-acyl-sn-glycerol-3-phosphate acyltransferase converts LPA into phosphatidic acid (1,2-diacyl-sn-glycerol 3-phosphate) by esterifying an acyl-group to the sn-2 position of the glycerol backbone. Next, magnesium-dependent phosphatidate phosphatase catalyzes the conversion of phosphatidic acid into diacylglycerol. Last, the enzyme diacylglycerol O-acyltransferase synthesizes triacylglycerol from diacylglycerol and a fatty acyl-CoA.

Pathway: De Novo Triacylglycerol Biosynthesis TG(16:1(9Z)/20:4(5Z,8Z,11Z,14Z)/20:2(11Z,14Z)) (PW141833)